Butanoate metabolism in an organism or community that the file does not name
Subsystem of SRR9206446.asm1 (Gibbons-Lab/2021_microbiome_course_data), a genome-scale metabolic model of an organism or community that the file does not name. It holds 17 reactions and 15 genes.
The model file names no subsystems; reactions are grouped by the subsystem or pathway that their identifiers have in BiGG, VMH, KEGG or MetaCyc, so a group may be only a fragment of its pathway.

reaction | equation | compartment | EC | gene rule | PMID
AAAN | Acetaldehyde + Acetyl-CoA + H+ + NADH <=> S-acetoin + CoA + NAD+ | cytosol | - | k141_115_72 and k141_49_30 | -
ALCD4y: Alcohol dehydrogenase (butanol) NADP depnedent | Butanol + NADP+ => Butanal + H+ + NADPH | cytosol | 1.1.1.-, 1.1.1.1, 1.1.1.188, 1.1.1.2, 1.1.1.21 | k141_6_22 | -
BTS: Butanol synthase | Butanal + H+ + NADH <=> 1-Butanol + NAD+ | cytosol | 1.1.1.- | k141_36_77 or k141_63_67 or k141_6_22 | -
BTS_nadph: Butanol synthase (NADPH) | Butanal + H+ + NADPH => 1-Butanol + NADP+ | cytosol | 1.1.1.-, 1.1.1.1, 1.1.1.188, 1.1.1.2, 1.1.1.21 | k141_6_22 | -
BDH: 3-HYDROXYBUTYRATE-DEHYDROGENASE-RXN | (R)-3-Hydroxybutanoate + NAD+ <=> Acetoacetate + H+ + NADH | cytosol | 1.1.1.30 | k141_90_19 | -
BTDD_RR: R R  butanediol dehydrogenase | R R 2 3 Butanediol + NAD+ <=> R Acetoin + H+ + NADH | cytosol | 1.1.1.4 | k141_103_4 or k141_38_82 | -
ACTD: Acetoin dehydrogenase | R Acetoin + NAD+ => Diacetyl + H+ + NADH | cytosol | 1.1.1.303 | k141_90_19 | -
ACTD_1 | Diacetyl + NADH + H+ => R Acetoin + NAD+ | cytosol | - | k141_6_26 | -
ACTDa: Acetoin dehydrogenase | R Acetoin + NADP+ => Diacetyl + H+ + NADPH | cytosol | - | k141_90_19 | -
SAOR | Diacetyl + NADH + H+ => S-acetoin + NAD+ | cytosol | - | k141_6_26 | -
BUTKr: Butyrate kinase | ATP + Butyrate (n-C4:0) <=> ADP + Butanoyl phosphate | cytosol | 2.7.2.7 | k141_18_39 | -
PBUTT: Phosphate butyryltransferase | Butanoyl-CoA + Phosphate <=> Butanoyl phosphate + CoA | cytosol | 2.3.1.19 | k141_18_38 or k141_38_11 | -
HCO3E: HCO3 equilibration reaction | CO2 + H2O <=> H+ + Bicarbonate | cytosol | 4.2.1.1 | k141_115_67 or k141_93_36 (can also be spontaneous) | -
T2ECR | Crotonoyl-CoA + H+ + NADPH => Butanoyl-CoA + NADP+ | cytosol | - | k141_68_3 | -
BNOCA | Butanoyl-CoA + H+ + NADPH => Butanal + CoA + NADP+ | cytosol | - | k141_6_22 | -
BTCOARx: Butyryl-coA reductase (NADH) | Butanoyl-CoA + H+ + NADH => Butanal + CoA + NAD+ | cytosol | 1.2.1.10, 1.2.1.57, 1.2.1.87 | k141_6_22 | -
VACOAI_2 | 4 H+ + Vinylacetyl-CoA <=> Crotonyl-CoA | cytosol | - | - | -

Genes: k141_115_72, k141_49_30, k141_90_19, k141_6_26, k141_6_22, k141_103_4, k141_38_82, k141_36_77, k141_63_67, k141_18_39, k141_115_67, k141_93_36, k141_18_38, k141_38_11, k141_68_3